One subsystem of Generic genome-scale metabolic model of Homo sapiens (QuantitativeBiology/ai-hackathon-humangem), a genome-scale metabolic model of Homo sapiens: 17 reactions and 32 genes.

- formylglutathione + H+ + NADH <-> hydroxymethylglutathione + NAD+ in the cytosol. S-(hydroxymethyl)glutathione dehydrogenase (EC 1.1.1.284), encoded by ADH5. PMID 18288723.
- formylglutathione + H2O -> formate + GSH + H+ in the cytosol. S-Formylglutathione hydrolase (EC 3.1.2.12), encoded by ESD. PMID 18288723.
- 2 GSH + H2O2 -> GSSG + 2 H2O in the cytosol. glutathione:hydrogen-peroxide oxidoreductase (EC 1.11.1.9, 1.11.1.24, 1.11.1.25, 1.11.1.26, 1.11.1.27, 1.11.1.28, 1.11.1.29), encoded by GPX7 or PRDX1 or PRDX6 or PRDX5 or GPX8 or PRDX3 or GPX4 or PRDX2 or GPX2 or GPX6 or GPX3 or GPX5 or GPX1. PMID 12427732, 2229017, 25178, 28781, 4209402, 6882790, 7437054.
- GSSG + H+ + NADH -> 2 GSH + NAD+ in the cytosol. glutathione:NAD+ oxidoreductase (EC 1.8.1.7), encoded by GSR. PMID 10781871, 12821209, 237878, 31912, 4380255, 8981046, 9621574.
- GSH + H2O -> cys-gly + glutamate in the cytosol. glutathione gamma-glutamylaminopeptidase (EC 2.3.2.2, 3.4.11.4), encoded by GGT5 or GGT1 or GGTLC2 or GGT7 or GGT6 or GGTLC3. PMID 1968061, 3511062.
- cys-gly + H2O -> cysteine + glycine in the cytosol. L-cysteinylglycine dipeptidase (EC 3.4.11.1, 3.4.11.2), encoded by LAP3 or NPEPPS or ANPEP. PMID 16189153, 9751082.
- ATP + cysteine + glutamate -> ADP + gamma-glutamyl-cysteine + H+ + Pi in the cytosol. L-glutamate:L-cysteine gamma-ligase (ADP-forming) (EC 6.3.2.2), encoded by GCLC and GCLM. PMID 10218110, 10978506.
- ATP + gamma-glutamyl-cysteine + glycine -> ADP + GSH + H+ + Pi in the cytosol. gamma-L-glutamyl-L-cysteine:glycine ligase (ADP-forming) (EC 6.3.2.3), encoded by GSS. PMID 10978506, 11080313, 2888673.
- alanine [cytosol] + GSH [cytosol] -> (5-L-glutamyl)-L-amino acid [extracellular] + cys-gly [extracellular]. gamma-glutamyltransferase (alanine) (EC 2.3.2.2), encoded by GGT5 or GGT1 or GGTLC2 or GGT7 or GGTLC1 or GGT6.
- (5-L-glutamyl)-L-amino acid [extracellular] -> 5-oxoproline [cytosol] + alanine [cytosol]. gamma-glutamylcyclotransferase ((5-L-glutamyl)-L-amino acid) (EC 4.3.2.9), encoded by GGCT or GGACT.
- 5-oxoproline + ATP + 2 H2O -> ADP + glutamate + H+ + Pi in the cytosol. 5-oxo-L-proline amidohydrolase (ATP-hydrolysing) (EC 3.5.2.9), encoded by OPLAH. PMID 10078874, 9516961.
- cys-gly + H2O -> cysteine + glycine in the extracellular. L-cysteinylglycine dipeptidase (EC 3.4.11.1, 3.4.11.2), encoded by LAP3 or NPEPPS or ANPEP. PMID 16189153, 9751082.
- gamma-glutamyl-cysteine -> 5-oxoproline + cysteine in the cytosol. gamma-glutamylcyclotransferase (gamma-glutamyl-cysteine) (EC 4.3.2.9), encoded by GGCT or GGACT. PMID 6137189.
- 2 GSH + H2O2 -> GSSG + 2 H2O in the extracellular. glutathione:hydrogen-peroxide oxidoreductase (EC 1.11.1.9, 1.11.1.24, 1.11.1.25, 1.11.1.26, 1.11.1.27, 1.11.1.28, 1.11.1.29), encoded by GPX7 or PRDX1 or PRDX6 or PRDX5 or GPX8 or GPX4 or PRDX2 or GPX2 or GPX6 or GPX3 or GPX5 or GPX1. PMID 12427732, 2229017, 25178, 28781, 4209402, 6882790, 7437054.
- GSH + H2O -> cys-gly + glutamate in the extracellular. glutathione gamma-glutamylaminopeptidase (EC 2.3.2.2, 3.4.11.4), encoded by GGT5 or GGT1 or GGTLC2 or GGT7 or GGT6 or GGTLC3. PMID 1968061, 3511062.
- GSSG + H+ + NADH -> 2 GSH + NAD+ in the mitochondria. glutathione:NAD+ oxidoreductase (EC 1.8.1.7), encoded by GSR. PMID 10781871, 12821209, 237878, 31912, 4380255, 8981046, 9621574.
- 2 GSH + H2O2 -> GSSG + 2 H2O in the mitochondria. glutathione:hydrogen-peroxide oxidoreductase (EC 1.11.1.9, 1.11.1.24, 1.11.1.25, 1.11.1.26, 1.11.1.27, 1.11.1.28, 1.11.1.29), encoded by GPX7 or PRDX1 or PRDX6 or PRDX5 or GPX8 or PRDX3 or GPX4 or PRDX2 or GPX2 or GPX6 or GPX3 or GPX5 or GPX1. PMID 12427732, 2229017, 25178, 28781, 4209402, 6882790, 7437054.

Genes: GSR, OPLAH, ADH5, ESD, GPX7, PRDX1, PRDX6, PRDX5, GPX8, PRDX3, GPX4, PRDX2, GPX2, GPX6, GPX3, GPX5, GPX1, GGT5, GGT1, GGTLC2, GGT7, GGT6, GGTLC3, GCLC, GCLM, GSS, LAP3, NPEPPS, ANPEP, GGCT, GGACT, GGTLC1

Subsystem: Glutathione metabolism